One subsystem of AGORA2 Escherichia coli KTE171, a genome-scale metabolic model of Escherichia coli KTE171, version 2.01: 15 reactions and 17 genes.

reaction | equation | compartment | EC | gene rule | PMID
3,4-Dihydroxy-2-butanone-4-phosphate synthase | D-ribulose 5-phosphate(2-) -> 3,4-dihydroxy-2-butanone 4-phosphate + Formate + H+ | cytosol | 4.1.99.12 | 1182738.3.3757_6.peg | -
riboflavin synthase | 4-(1-D-Ribitylamino)-5-aminouracil + 3,4-dihydroxy-2-butanone 4-phosphate -> 6,7-Dimethyl-8-(1-D-ribityl)lumazine + 2 H2O + phosphate | cytosol | 2.5.1.9 | 1182738.3.885_8.peg | -
riboflavin synthase | 2 6,7-Dimethyl-8-(1-D-ribityl)lumazine -> 4-(1-D-Ribitylamino)-5-aminouracil + Riboflavin | cytosol | 2.5.1.9 | 1182738.3.2336_10.peg | -
CTP:riboflavin 5-phosphotransferase | CTP + Riboflavin <-> CDP + FMN + H+ | cytosol | - | WP_001300387.1 | -
FMN Adenylyltransferase | ATP + FMN + H+ -> FAD + Diphosphate | cytosol | 2.7.7.2 | 1182738.3.458_19_17.peg | -
FMN reductase | FMN + H+ + NADH -> Reduced FMN + NAD+ | cytosol | 1.5.1.29 | A31Q_RS15490 or WP_001028083.1 | -
Riboflavin Kinase | ATP + Riboflavin -> ADP + FMN + H+ | cytosol | 2.7.1.26 | 1182738.3.458_19_17.peg | -
diaminohydroxyphosphoribosylaminopryrimidine deaminase (25drapp) | 2,5-Diamino-6-(ribosylamino)-4-(3H)-pyrimidinone 5-phosphate + H2O + H+ -> 5-Amino-6-(5-phosphoribosylamino)uracil + Ammonium | cytosol | 3.5.4.26 | 1182738.3.884_2_5.peg | -
5-amino-6-(5-phosphoribosylamino)uracil reductase | 5-Amino-6-(5-phosphoribosylamino)uracil + H+ + NADPH -> 5-Amino-6-(5-phosphoribitylamino)uracil + NADP+ | cytosol | 1.1.1.193 | 1182738.3.884_2_5.peg | -
pyrimidine phosphatase | 5-Amino-6-(5-phosphoribitylamino)uracil + H2O -> 4-(1-D-Ribitylamino)-5-aminouracil + phosphate | cytosol | 3.1.3.- | - | -
Ferroxidase | 4 Fe2+ + 4 H+ + O2 -> 4 Fe3+ + 2 H2O | cytosol | 1.16.3.1 | A31Q_RS16125 | -
GTP cyclohydrolase II | GTP + 3 H2O -> 2,5-Diamino-6-hydroxy-4-(5-phosphoribosylamino)-pyrimidine + Formate + 2 H+ + Diphosphate | cytosol | 3.5.4.25 | 1182738.3.1866.peg | -
diaminohydroxyphosphoribosylaminopyrimidine deaminase | 2,5-Diamino-6-hydroxy-4-(5-phosphoribosylamino)-pyrimidine + H2O + H+ -> 5-Amino-6-(5-phosphoribosylamino)uracil + Ammonium | cytosol | 3.5.4.26 | (A31Q_RS18015 and A31Q_RS18015) or (A31Q_RS05305 or WP_001336279.1) | -
GTP diphosphokinase | ATP + GTP -> AMP + Guanosine 3-diphosphate 5-triphosphate + H+ | cytosol | 2.7.6.5 | A31Q_RS05825 or A31Q_RS01610 | -
5-Nucleotidase (dTMP) | H2O + NMN -> phosphate + N-Ribosylnicotinamide | cytosol | 3.1.3.35, 3.1.3.5, 3.1.3.89 | A31Q_RS17690 or A31Q_RS21660 | -

Genes: 1182738.3.884_2_5.peg, 1182738.3.3757_6.peg, A31Q_RS18015, A31Q_RS05305, WP_001336279.1, A31Q_RS16125, 1182738.3.458_19_17.peg, A31Q_RS15490, WP_001028083.1, 1182738.3.1866.peg, A31Q_RS05825, A31Q_RS01610, A31Q_RS17690, A31Q_RS21660, WP_001300387.1, 1182738.3.885_8.peg, 1182738.3.2336_10.peg

Subsystem: Vitamin B2 metabolism